Riboflavin metabolism in Bradyrhizobium oligotrophicum S58
Subsystem of KBase model GCF_000344805.1, a genome-scale metabolic model of Bradyrhizobium oligotrophicum S58. It holds 9 reactions and 6 genes.
The model file names no subsystems; reactions are grouped by the subsystem or pathway that their identifiers have in BiGG, VMH, KEGG or MetaCyc, so a group may be only a fragment of its pathway.

1. D-ribulose 5-phosphate formate-lyase (L-3,4-dihydroxybutan-2-one 4-phosphate-forming) (rxn05040_c0), EC 4.1.99.12
   D-Ribulose5-phosphate => Formate + H+ + 3-4-dihydroxy-2-butanone4-phosphate  (cytosol)
   Genes: ribB [S58_RS26420]

2. 5-amino-6-(D-ribitylamino)uracil butanedionetransferase (rxn03080_c0), EC 2.5.1.78
   4--1-D-Ribitylamino-5-aminouracil + 3-4-dihydroxy-2-butanone4-phosphate <=> 2 H2O + Phosphate + H+ + 6-7-Dimethyl-8--1-D-ribityllumazine  (cytosol)
   Genes: S58_RS30390 and ribH [S58_RS16270]

3. 6,7-Dimethyl-8-(1-D-ribityl)lumazine:6,7-dimethyl-8-(1-D-ribityl)lumazine 2,3-butanediyltransferase (rxn00048_c0), EC 2.5.1.9
   H+ + 2 6-7-Dimethyl-8--1-D-ribityllumazine => Riboflavin + 4--1-D-Ribitylamino-5-aminouracil  (cytosol)
   Genes: S58_RS16265

4. ATP:riboflavin 5'-phosphotransferase (rxn00392_c0), EC 2.7.1.26
   ATP + Riboflavin <=> ADP + FMN + H+  (cytosol)
   Genes: S58_RS30610

5. ATP:FMN adenylyltransferase (rxn00122_c0), EC 2.7.7.2
   ATP + FMN => PPi + FAD  (cytosol)
   Genes: S58_RS30610

6. GTP 7,8-8,9-dihydrolase (diphosphate-forming) (rxn00300_c0), EC 3.5.4.25
   3 H2O + GTP => PPi + Formate + 3 H+ + 2,5-Diamino-6-(5'-phosphoribosylamino)-4-pyrimidineone  (cytosol)
   Genes: ribB [S58_RS26420]

7. 2,5-Diamino-6-hydroxy-4-(5-phosphoribosylamino)-pyrimidine 2-aminohydrolase (rxn02475_c0), EC 3.5.4.26
   H2O + H+ + 2,5-Diamino-6-(5'-phosphoribosylamino)-4-pyrimidineone => NH3 + 5-Amino-6--5-phosphoribosylaminouracil  (cytosol)
   Genes: ribD [S58_RS16260]

8. 5-amino-6-(5-phosphoribitylamino)uracil:NADP+ 1'-oxidoreductase (rxn02474_c0), EC 1.1.1.193
   NADP + 5-Amino-6--5-phosphoribitylaminouracil <=> NADPH + H+ + 5-Amino-6--5-phosphoribosylaminouracil  (cytosol)
   Genes: ribD [S58_RS16260]

9. pyrimidine phosphatase (rxn05039_c0), EC 3.1.3.-, 3.1.3.104
   H2O + 5-Amino-6--5-phosphoribitylaminouracil => Phosphate + 4--1-D-Ribitylamino-5-aminouracil  (cytosol)